Starch and sucrose metabolism in Bacillus mycoides AH621
Subsystem of AGORA2 Bacillus mycoides AH621, a genome-scale metabolic model of Bacillus mycoides AH621, version 2.01. It holds 24 reactions and 20 genes.

reaction | equation | compartment | EC | gene rule | PMID
AMY1e: Alpha-Amylase, Extracellular (Strch1 -> Strch2) | 8 H2O + starch, structure 1 (1,6-{7[1,4-Glc], 4[1,4-Glc]}) → 8 D-glucose + starch, structure 2 (1,6-{2[1,4-Glc], [1,4-Glc]}) | extracellular space | - | - | -
O16G2e: Oligo-1, 6-Glucosidase (Strch2 ->Strch3), Extracellular | H2O + starch, structure 2 (1,6-{2[1,4-Glc], [1,4-Glc]}) → D-glucose + Maltose | extracellular space | - | - | -
AMY2e: Alpha-Amylase, Extracellular (Glygn2 -> Glygn4) | glycogen, structure 2 (glycogenin-1,6-{7[1,4-Glc], 4[1,4-Glc]}) + 8 H2O → 8 D-glucose + glycogen, structure 4 (glycogenin-1,6-{2[1,4-Glc], [1,4-Glc]}) | extracellular space | - | - | -
O16G1e: Oligo-1, 6-Glucosidase (Glygn4 -> Glygn5), Extracellular | glycogen, structure 4 (glycogenin-1,6-{2[1,4-Glc], [1,4-Glc]}) + H2O → D-glucose + glycogen, structure 5 (glycogenin-2[1,4-Glc]) | extracellular space | - | - | -
GAMYe: Glucoamylase, Extracellular (Glygn5 -> Malt) | glycogen, structure 5 (glycogenin-2[1,4-Glc]) + H2O → Tyr-194 of apo-glycogenin protein (primer for glycogen synthesis) + Maltose | extracellular space | - | - | -
BGLA: 1,4-beta-D-Glucan glucohydrolase | cellobiose + H2O → 2 D-glucose | cytosol | 3.2.1.21 | BCERE0007_RS17440 or BCERE0007_RS13325 | -
MADGBG: beta-glucosidase (methyl-alpha-D-glucoside) | H2O + alpha-Methyl-D-glucoside ⇌ D-glucose + methanol | cytosol | 3.2.1.21 | BCERE0007_RS17440 or BCERE0007_RS13325 | -
MBDGBG: beta-glucosidase | H2O + beta-Methylglucoside ⇌ D-glucose + methanol | cytosol | 3.2.1.21 | BCERE0007_RS13325 or BCERE0007_RS17440 | -
S1FBFRCTSLT: Sucrose:sucrose 1F-beta-D-fructosyltransferase | 2 Sucrose ⇌ 1F-beta-D-Fructosylsucrose + D-glucose | cytosol | - | BCERE0007_RS02760 or WP_002015597.1 or WP_002010465.1 or BCERE0007_RS21570 | -
DEXTRINASE: Maltodextrin glucosidase (dextrin) | Dextrin + 5 H2O → 6 D-glucose | cytosol | 3.2.1.20 | BCERE0007_RS18130 or WP_002165134.1 or WP_033716061.1 | -
GLCS1: glycogen synthase (ADPGlc) | ADP alpha-D-glucoside(2-) → ADP + Glycogen + H+ | cytosol | 2.4.1.21 | BCERE0007_RS22475 | -
GLCP: glycogen phosphorylase | Glycogen + phosphate → D-Glucose 1-phosphate | cytosol | - | BCERE0007_RS22480 or WP_002015802.1 | -
G16BPSi: 3 phospho D glyceroyl phosphate alpha D glucose 1 phosphate 6 phosphotransferase | 3-Phospho-D-glyceroyl phosphate + D-Glucose 1-phosphate → 3-Phospho-D-glycerate + Alpha-D-Glucose 1,6-bisphosphate | cytosol | - | BCERE0007_RS21160 | -
G1PCT: Glucose-1-phosphate cytidylyltransferase (EC 2.7.7.33) | CTP + D-Glucose 1-phosphate + H+ ⇌ CDPglucose + Diphosphate | cytosol | 2.7.7.33 | BCERE0007_RS15235 or WP_002014025.1 | -
G1PPTi: D Glucose 1 phosphate D glucose 1 phosphate 6 phosphotransferase irreversible | 2 D-Glucose 1-phosphate + H+ → Alpha-D-Glucose 1,6-bisphosphate + D-glucose | cytosol | - | WP_033715970.1 | -
ISOMALT: Isomaltose 6-alpha-D-glucanohydrolase | H2O + Isomaltose, Brachiose → 2 D-glucose | cytosol | 3.2.1.10 | BCERE0007_RS18130 or WP_033716061.1 or WP_002165134.1 | -
MLTG5: Maltodextrin glucosidase (maltoheptaose) | H2O + maltoheptaose → D-glucose + Maltohexaose | cytosol | 3.2.1.1 | BCERE0007_RS18130 or WP_033716061.1 or WP_002165134.1 | -
MLTG4: Maltodextrin glucosidase (maltohexaose) | H2O + Maltohexaose → D-glucose + maltopentaose | cytosol | 3.2.1.1 | WP_002165134.1 or WP_033716061.1 or BCERE0007_RS18130 | -
MLTG3: Maltodextrin glucosidase (maltopentaose) | H2O + maltopentaose → D-glucose + Maltotetraose | cytosol | 3.2.1.1 | WP_002165134.1 or WP_033716061.1 or BCERE0007_RS18130 | -
MLTG2: Maltodextrin glucosidase (maltotetraose) | H2O + Maltotetraose → D-glucose + maltotriose | cytosol | 3.2.1.1 | BCERE0007_RS18130 or WP_002165134.1 or WP_033716061.1 | -
MLTG1: Maltodextrin Glucosidase (Maltotriose) | H2O + maltotriose → D-glucose + Maltose | cytosol | 3.2.1.20 | WP_033716061.1 or WP_002165134.1 or BCERE0007_RS18130 | -
MALT: Alpha-Glucosidase | H2O + Maltose → 2 D-glucose | cytosol | 3.2.1.20 | (WP_002165134.1 or WP_033716061.1 or BCERE0007_RS18130) or BCERE0007_RS26275 | -
MALTATr: maltose O-acetyltransferase | Acetyl-CoA + Maltose ⇌ Acetyl-maltose + CoA | cytosol | 2.3.1.79 | BCERE0007_RS21490 or BCERE0007_RS25810 | -
TRE6PH: trehalose-6-phosphate hydrolase | H2O + alpha,alpha-Trehalose 6-phosphate → D-Glucose 6-phosphate + D-glucose | cytosol | 3.2.1.93 | BCERE0007_RS02985 | -